Fatty Acid Metabolism in an organism or community that the file does not name
Subsystem of lane821s003035_bin.1.p (franciscozorrilla/soil_auxo), a genome-scale metabolic model of an organism or community that the file does not name. It holds 3 reactions.
The model file names no subsystems; reactions are grouped by the subsystem or pathway that their identifiers have in BiGG, VMH, KEGG or MetaCyc, so a group may be only a fragment of its pathway.

1. Fatty acid oxidation (tetradecanoate)
   ATP + 7 CoA + 6 FAD + 6 H2O + 6 NAD+ + Tetradecanoate (n-C14:0) -> 7 Acetyl-CoA + AMP + 6 FADH2 + 6 H+ + 6 NADH + Diphosphate  (cytosol)

2. Fatty acid oxidation (octadecanoate)
   ATP + 9 CoA + 8 FAD + 8 H2O + 8 NAD+ + Octadecanoate (n-C18:0) -> 9 Acetyl-CoA + AMP + 8 FADH2 + 8 H+ + 8 NADH + Diphosphate  (cytosol)

3. PLCD
   H2O + Phosphatidyl 1D myo inositol -> 1,2-Diacyl-sn-glycerol (dihexadecanoyl, n-C16:0) + H+ + 1D-myo-Inositol 1-phosphate  (cytosol)